One subsystem of Model Exported from COBRA Toolbox (CarolinSchulte/bacteroid-metabolism), a genome-scale metabolic model of an organism or community that the file does not name: 18 reactions.

Boundary reactions, extracellular_0, both ways: H2O; O2; Phosphate; CO2; L-Glutamate; L-Alanine; L-Aspartate; L-Leucine; L-Malate; Sulfate; H+; L-Homoserine; GABA; N2; H2; Succinate.

Boundary reactions, extracellular_0, leaves the system: NH3.

Boundary reactions, cytosol_0, both ways: L-Inositol.

Subsystem: Sink reactions